One subsystem of Variovorax_CF313_pacbio.gbk_genome_proteins_newids (pranjan77/syncom_tests), a genome-scale metabolic model of an organism or community that the file does not name: 9 reactions and 9 genes.
The model file names no subsystems; reactions are grouped by the subsystem or pathway that their identifiers have in BiGG, VMH, KEGG or MetaCyc, so a group may be only a fragment of its pathway.

- Acetate + ATP <-> Acetyl phosphate + ADP in the cytosol. Acetate kinase (EC 2.7.2.1, 2.7.2.15), encoded by Variovorax_CF313_pacbio_PROKKA_04648.
- Acetyl-CoA + Phosphate <-> Acetyl phosphate + Coenzyme A in the cytosol. Phosphotransacetylase (EC 2.3.1.8), encoded by Variovorax_CF313_pacbio_PROKKA_00568.
- CO2 + IDP + Phosphoenolpyruvate -> ITP + Oxaloacetate in the cytosol. ITPOXAL, no gene assigned.
- Reduced glutathione + D-Lactaldehyde + Nicotinamide adenine dinucleotide <-> H+ + (R)-S-Lactoylglutathione + Nicotinamide adenine dinucleotide - reduced in the cytosol. D-Lactaldehyde NAD+ oxidoreductase (glutathione-formylating), encoded by Variovorax_CF313_pacbio_PROKKA_04412.
- D-Lactate + Nicotinamide adenine dinucleotide <-> H+ + Nicotinamide adenine dinucleotide - reduced + Pyruvate in the cytosol. D-lactate dehydrogenase (EC 1.1.1.28), encoded by Variovorax_CF313_pacbio_PROKKA_00655.
- Acetate + Succinyl-CoA <-> Acetyl-CoA + Succinate in the cytosol. Succinyl-CoA:acetate CoA transferase (EC 2.8.3.18), no gene assigned.
- Acetaldehyde + Coenzyme A + Nicotinamide adenine dinucleotide <-> Acetyl-CoA + H+ + Nicotinamide adenine dinucleotide - reduced in the cytosol. Acetaldehyde dehydrogenase (acetylating) (EC 1.2.1.10), encoded by Variovorax_CF313_pacbio_PROKKA_02678.
- Acetaldehyde + H+ + Nicotinamide adenine dinucleotide - reduced <-> Ethanol + Nicotinamide adenine dinucleotide in the cytosol. Alcohol dehydrogenase  reverse rxn  acetaldehyde   ethanol (EC 1.1.1.1, 1.1.1.71), encoded by Variovorax_CF313_pacbio_PROKKA_03423 or Variovorax_CF313_pacbio_PROKKA_03476 or Variovorax_CF313_pacbio_PROKKA_04412.
- Ethanol + Nicotinamide adenine dinucleotide <-> Acetaldehyde + H+ + Nicotinamide adenine dinucleotide - reduced in the cytosol. Alcohol dehydrogenase (ethanol) (EC 1.1.1.1, 1.1.1.71), encoded by Variovorax_CF313_pacbio_PROKKA_02667 or Variovorax_CF313_pacbio_PROKKA_03448 or Variovorax_CF313_pacbio_PROKKA_03476 or Variovorax_CF313_pacbio_PROKKA_04412.

Subsystem: Pyruvate metabolism